# Cardiolipin Biosynthesis CL(18:0/18:1(9Z)/18:1(9Z)/22:6(4Z,7Z,10Z,13Z,16Z,19Z)) (SMP0028181, PW029058)

Organism: Homo sapiens
Category: Metabolic

## Reactions and transport
1. NADH + Dihydroxyacetone phosphate + Hydrogen Ion => NAD + Glycerol 3-phosphate; enzyme: Glycerol-3-phosphate dehydrogenase [NAD(+)], cytoplasmic (GPD1)
2. Stearoyl-CoA + Glycerol 3-phosphate => Coenzyme A + LPA(18:0/0:0); enzyme: Glycerol-3-phosphate acyltransferase 1, mitochondrial (GPAM)
3. LPA(18:0/0:0) + Oleoyl-CoA => Coenzyme A + PA(18:0/18:1(9Z)); enzyme: 1-acyl-sn-glycerol-3-phosphate acyltransferase epsilon (AGPAT5)
4. Cytidine triphosphate + PA(18:0/18:1(9Z)) => CDP-DG(18:0/18:1(9Z)) + Pyrophosphate; enzyme: Phosphatidate cytidylyltransferase 2 (CDS2); EC 2.7.7.41
5. CDP-DG(18:0/18:1(9Z)) + Glycerol 3-phosphate => Cytidine monophosphate + PGP(18:0/18:1(9Z)); enzyme: CDP-diacylglycerol--glycerol-3-phosphate 3-phosphatidyltransferase, mitochondrial (PGS1); EC 2.7.8.5
6. Water + PGP(18:0/18:1(9Z)) => PG(18:0/18:1(9Z)) + Phosphate; enzyme: Phosphatidylglycerophosphatase and protein-tyrosine phosphatase 1 (PTPMT1)
7. PG(18:0/18:1(9Z)) + CDP-DG(18:1(9Z)/22:6(4Z,7Z,10Z,13Z,16Z,19Z)) => Cytidine monophosphate + CL(18:0/18:1(9Z)/18:1(9Z)/22:6(4Z,7Z,10Z,13Z,16Z,19Z)); enzyme: Cardiolipin synthase (CRLS1)

## Linked pathways
Glycolysis via Dihydroxyacetone phosphate

## Proteins
Phosphatidate cytidylyltransferase 2 (CDS2, O95674); Cardiolipin synthase (CRLS1, Q9UJA2); CDP-diacylglycerol--glycerol-3-phosphate 3-phosphatidyltransferase, mitochondrial (PGS1, Q32NB8); Glycerol-3-phosphate acyltransferase 1, mitochondrial (GPAM, Q9HCL2); Glycerol-3-phosphate dehydrogenase [NAD(+)], cytoplasmic (GPD1, P21695); Phosphatidylglycerophosphatase and protein-tyrosine phosphatase 1 (PTPMT1, Q8WUK0); 1-acyl-sn-glycerol-3-phosphate acyltransferase epsilon (AGPAT5, Q9NUQ2)

## Metabolites
CDP-DG(18:0/18:1(9Z)); CDP-DG(18:1(9Z)/22:6(4Z,7Z,10Z,13Z,16Z,19Z)); CL(18:0/18:1(9Z)/18:1(9Z)/22:6(4Z,7Z,10Z,13Z,16Z,19Z)); Coenzyme A; Cytidine monophosphate; Cytidine triphosphate; Dihydroxyacetone phosphate; Glycerol 3-phosphate; Hydrogen Ion; LPA(18:0/0:0); NAD; NADH; Oleoyl-CoA; PA(18:0/18:1(9Z)); PG(18:0/18:1(9Z)); PGP(18:0/18:1(9Z)); Phosphate; Pyrophosphate; Stearoyl-CoA; Water

## Description
Cardiolipin (CL) is an important component of the inner mitochondrial membrane where it constitutes about 20% of the total lipid composition. It is essential for the optimal function of numerous enzymes that are involved in mitochondrial energy metabolism. (Wikipedia) Cardiolipin biosynthesis occurs mainly in the mitochondria, but there also exists an alternative synthesis route for CDP-diacylglycerol that takes place in the endoplasmic reticulum. This second route may supplement this pathway. All membrane-localized enzymes are coloured dark green in the image. First, dihydroxyacetone phosphate (or glycerone phosphate) from glycolysis is used by the cytosolic enzyme glycerol-3-phosphate dehydrogenase [NAD(+)] to synthesize sn-glycerol 3-phosphate. Second, the mitochondrial outer membrane enzyme glycerol-3-phosphate acyltransferase esterifies an acyl-group to the sn-1 position of sn-glycerol 3-phosphate to form 1-acyl-sn-glycerol 3-phosphate (lysophosphatidic acid or LPA). Third, the enzyme 1-acyl-sn-glycerol-3-phosphate acyltransferase converts LPA into phosphatidic acid (PA or 1,2-diacyl-sn-glycerol 3-phosphate) by esterifying an acyl-group to the sn-2 position of the glycerol backbone. PA is then transferred to the inner mitochondrial membrane to continue cardiolipin synthesis. Fourth, magnesium-dependent phosphatidate cytidylyltransferase catalyzes the conversion of PA into CDP-diacylglycerol. Fifth, CDP-diacylglycerol--glycerol-3-phosphate 3-phosphatidyltransferase synthesizes phosphatidylglycerophosphate (PGP). Sixth, phosphatidylglycerophosphatase and protein-tyrosine phosphatase dephosphorylates PGP to form phosphatidylglycerol (PG). Last, cardiolipin synthase catalyzes the synthesis of cardiolipin by transferring a phosphatidyl group from a second CDP-diacylglycerol to PG. It requires a divalent metal cation cofactor.

## References
PMID 16678169, PMID 21173190, PMID 22409430, PMID 18238778, PMID 16460752, PMID 24549054, PMID 7772607, PMID 14702039, PMID 17974005